One subsystem of GCA_003697165.2 (dienerlab/2026_strain_course), a genome-scale metabolic model of an organism or community that the file does not name: 7 reactions and 2 genes.

1. GTP 7,8-8,9-dihydrolase, EC 3.5.4.16
   H2O + GTP -> 2 H+ + Formate + 7,8-Dihydroneopterin 3'-triphosphate  (cytosol)
   Genes: CP033092_2_1685

2. formamidopyrimidine nucleoside triphosphate amidohydrolase, EC 3.5.4.16
   H2O + Formamidopyrimidine nucleoside triphosphate <-> H+ + Formate + 2,5-Diaminopyrimidine nucleoside triphosphate  (cytosol)
   Genes: CP033092_2_1685

3. 2,5-Diaminopyrimidine nucleoside triphosphate mutase, EC 3.5.4.16
   2,5-Diaminopyrimidine nucleoside triphosphate <-> 2,5-Diamino-6-(5'-triphosphoryl-3',4'-trihydroxy-2'-oxopentyl)- amino-4-oxopyrimidine  (cytosol)
   Genes: CP033092_2_1685

4. 2-Amino-4-hydroxy-6-(erythro-1,2,3-trihydroxypropyl) dihydropteridine triphosphate hydrolase, EC 3.5.4.16
   2,5-Diamino-6-(5'-triphosphoryl-3',4'-trihydroxy-2'-oxopentyl)- amino-4-oxopyrimidine -> H2O + 7,8-Dihydroneopterin 3'-triphosphate  (cytosol)
   Genes: CP033092_2_1685

5. GTP 8,9-hydrolase, EC 3.5.4.16
   H2O + GTP -> H+ + Formamidopyrimidine nucleoside triphosphate  (cytosol)
   Genes: CP033092_2_1685

6. ATP:2-amino-4-hydroxy-6-hydroxymethyl-7,8-dihydropteridine 6'-pyrophosphotransferase, EC 2.7.6.3
   ATP + 6-hydroxymethyl dihydropterin -> H+ + AMP + 2-Amino-4-hydroxy-6-hydroxymethyl-7-8-dihydropteridinediphosphate  (cytosol)
   Genes: CP033092_2_3626

7. 2-amino-4-hydroxy-6-hydroxymethyldihydropteridine diphosphokinase, EC 2.7.6.3
   ATP + 2-amino-6-[1-hydroxyethyl]-7-methyl-7,8-dihydropterin -> 2 H+ + AMP + [1-(2-amino-7-methyl-4-oxo-7,8-dihydro-3H-pteridin-6-yl)]ethyl diphosphate  (cytosol)
   Genes: CP033092_2_3626

Genes: CP033092_2_1685, CP033092_2_3626

Subsystem: 6-hydroxymethyl-dihydropterin diphosphate biosynthesis IV (Plasmodium)